# Metabolic pathways - Calothrix sp. NIES-2098 (part 2 of 8)
KEGG pathway caln01100
Organism: Calothrix sp. NIES-2098 (Prokaryotes > Bacteria > Cyanobacteriota > Calothrix)
The steps and any description are KEGG's general ones. This genome's genes are matched to them by orthology.

C5 isoprenoid biosynthesis, non-mevalonate pathway (module M00096, complete in this genome)
Step 2: 1-Deoxy-D-xylulose 5-phosphate <=> 2-C-Methyl-D-erythritol 4-phosphate. 2-C-Methyl-D-erythritol 4-phosphate + NADP+ <=> 1-Deoxy-D-xylulose 5-phosphate + NADPH + H+ (R05688, EC 1.1.1.267). Catalysed by 1-deoxy-D-xylulose-5-phosphate reductoisomerase: NIES2098_46600.
Step 3: 2-C-Methyl-D-erythritol 4-phosphate <=> 4-(Cytidine 5'-diphospho)-2-C-methyl-D-erythritol. 2-C-Methyl-D-erythritol 4-phosphate + CTP <=> 4-(Cytidine 5'-diphospho)-2-C-methyl-D-erythritol + Diphosphate (R05633, EC 2.7.7.60). Catalysed by 2-C-methyl-D-erythritol 4-phosphate cytidylyltransferase: NIES2098_50490.
Step 4: 4-(Cytidine 5'-diphospho)-2-C-methyl-D-erythritol <=> 2-Phospho-4-(cytidine 5'-diphospho)-2-C-methyl-D-erythritol. 4-(Cytidine 5'-diphospho)-2-C-methyl-D-erythritol + ATP <=> 2-Phospho-4-(cytidine 5'-diphospho)-2-C-methyl-D-erythritol + ADP (R05634, EC 2.7.1.148). Catalysed by 4-diphosphocytidyl-2-C-methyl-D-erythritol kinase: NIES2098_24280.
Step 5: 2-Phospho-4-(cytidine 5'-diphospho)-2-C-methyl-D-erythritol <=> 2-C-Methyl-D-erythritol 2,4-cyclodiphosphate. 2-Phospho-4-(cytidine 5'-diphospho)-2-C-methyl-D-erythritol <=> 2-C-Methyl-D-erythritol 2,4-cyclodiphosphate + CMP (R05637, EC 4.6.1.12). Catalysed by 2-C-methyl-D-erythritol 2,4-cyclodiphosphate synthase: NIES2098_22440.
Step 6: 2-C-Methyl-D-erythritol 2,4-cyclodiphosphate <=> 1-Hydroxy-2-methyl-2-butenyl 4-diphosphate. 2-C-Methyl-D-erythritol 2,4-cyclodiphosphate + 2 Reduced ferredoxin <=> 1-Hydroxy-2-methyl-2-butenyl 4-diphosphate + H2O + 2 Oxidized ferredoxin (R08689, EC 1.17.7.1). Catalysed by (E)-4-hydroxy-3-methylbut-2-enyl-diphosphate synthase: NIES2098_50400. Alternatively: 1-Hydroxy-2-methyl-2-butenyl 4-diphosphate + H2O + Oxidized flavodoxin <=> 2-C-Methyl-D-erythritol 2,4-cyclodiphosphate + Reduced flavodoxin (R10859, EC 1.17.7.3). Catalysed by (E)-4-hydroxy-3-methylbut-2-enyl-diphosphate synthase: NIES2098_50400.
Step 7: 1-Hydroxy-2-methyl-2-butenyl 4-diphosphate <=> Isopentenyl diphosphate. 1-Hydroxy-2-methyl-2-butenyl 4-diphosphate + 2 Reduced ferredoxin + 2 H+ <=> Isopentenyl diphosphate + 2 Oxidized ferredoxin + H2O (R05884, EC 1.17.7.4). Catalysed by 4-hydroxy-3-methylbut-2-en-1-yl diphosphate reductase: NIES2098_17090.
Step 8: Isopentenyl diphosphate <=> Dimethylallyl diphosphate (R01123, EC 5.3.3.2). Catalysed by isopentenyl-diphosphate Delta-isomerase: NIES2098_29590.

Lysine biosynthesis, DAP aminotransferase pathway, aspartate => lysine (module M00527, complete in this genome)
Step 1: L-Aspartate <=> 4-Phospho-L-aspartate. ATP + L-Aspartate <=> ADP + 4-Phospho-L-aspartate (R00480, EC 2.7.2.4). Catalysed by aspartate kinase: NIES2098_10020.
Step 2: 4-Phospho-L-aspartate <=> L-Aspartate 4-semialdehyde. L-Aspartate 4-semialdehyde + Orthophosphate + NADP+ <=> 4-Phospho-L-aspartate + NADPH + H+ (R02291, EC 1.2.1.11). Catalysed by aspartate-semialdehyde dehydrogenase: NIES2098_58740.
Step 3: L-Aspartate 4-semialdehyde <=> (2S,4S)-4-Hydroxy-2,3,4,5-tetrahydrodipicolinate. L-Aspartate 4-semialdehyde + Pyruvate <=> (2S,4S)-4-Hydroxy-2,3,4,5-tetrahydrodipicolinate + H2O (R10147, EC 4.3.3.7). Catalysed by 4-hydroxy-tetrahydrodipicolinate synthase: NIES2098_58730.
Step 4: (2S,4S)-4-Hydroxy-2,3,4,5-tetrahydrodipicolinate <=> 2,3,4,5-Tetrahydrodipicolinate. 2,3,4,5-Tetrahydrodipicolinate + NAD+ + H2O <=> (2S,4S)-4-Hydroxy-2,3,4,5-tetrahydrodipicolinate + NADH + H+ (R04198, EC 1.17.1.8). Catalysed by 4-hydroxy-tetrahydrodipicolinate reductase: NIES2098_52360. Alternatively: 2,3,4,5-Tetrahydrodipicolinate + NADP+ + H2O <=> (2S,4S)-4-Hydroxy-2,3,4,5-tetrahydrodipicolinate + NADPH + H+ (R04199, EC 1.17.1.8). Catalysed by 4-hydroxy-tetrahydrodipicolinate reductase: NIES2098_52360.
Step 5: 2,3,4,5-Tetrahydrodipicolinate <=> LL-2,6-Diaminoheptanedioate. LL-2,6-Diaminoheptanedioate + 2-Oxoglutarate <=> 2,3,4,5-Tetrahydrodipicolinate + L-Glutamate + H2O (R07613, EC 2.6.1.83). Catalysed by LL-diaminopimelate aminotransferase: NIES2098_04710, NIES2098_46350, NIES2098_70090.
Step 6: LL-2,6-Diaminoheptanedioate <=> meso-2,6-Diaminoheptanedioate (R02735, EC 5.1.1.7). Catalysed by diaminopimelate epimerase: NIES2098_70660.
Step 7: meso-2,6-Diaminoheptanedioate <=> L-Lysine. meso-2,6-Diaminoheptanedioate <=> L-Lysine + CO2 (R00451, EC 4.1.1.20). Catalysed by diaminopimelate decarboxylase: NIES2098_06430, NIES2098_18720.

PreQ1 biosynthesis, GTP => 7-Aminomethyl-7-deazaguanine (module M00988, complete in this genome)
Step 1: GTP <=> Formamidopyrimidine nucleoside triphosphate. GTP + H2O <=> Formamidopyrimidine nucleoside triphosphate (R00428, EC 3.5.4.16). Catalysed by GTP cyclohydrolase IA: folE_1 (NIES2098_27760), folE_2 (NIES2098_32790).
Step 2: Formamidopyrimidine nucleoside triphosphate <=> 2,5-Diaminopyrimidine nucleoside triphosphate. Formamidopyrimidine nucleoside triphosphate + H2O <=> 2,5-Diaminopyrimidine nucleoside triphosphate + Formate (R05046, EC 3.5.4.16). Catalysed by GTP cyclohydrolase IA: folE_1, folE_2.
Step 3: 2,5-Diaminopyrimidine nucleoside triphosphate <=> 2,5-Diamino-6-(5'-triphosphoryl-3',4'-trihydroxy-2'-oxopentyl)-amino-4-oxopyrimidine (R05048, EC 3.5.4.16). Catalysed by GTP cyclohydrolase IA: folE_1, folE_2.
Step 4: 2,5-Diamino-6-(5'-triphosphoryl-3',4'-trihydroxy-2'-oxopentyl)-amino-4-oxopyrimidine <=> 7,8-Dihydroneopterin 3'-triphosphate. 7,8-Dihydroneopterin 3'-triphosphate + H2O <=> 2,5-Diamino-6-(5'-triphosphoryl-3',4'-trihydroxy-2'-oxopentyl)-amino-4-oxopyrimidine (R04639, EC 3.5.4.16). Catalysed by GTP cyclohydrolase IA: folE_1, folE_2.
Step 5: 7,8-Dihydroneopterin 3'-triphosphate <=> 6-Carboxy-5,6,7,8-tetrahydropterin. 7,8-Dihydroneopterin 3'-triphosphate + H2O <=> 6-Carboxy-5,6,7,8-tetrahydropterin + Acetaldehyde + Triphosphate (R09959, EC 4.1.2.50). Catalysed by 6-pyruvoyltetrahydropterin/6-carboxytetrahydropterin synthase: NIES2098_14830, NIES2098_47150.
Step 6: 6-Carboxy-5,6,7,8-tetrahydropterin <=> 7-Carboxy-7-carbaguanine. 6-Carboxy-5,6,7,8-tetrahydropterin <=> 7-Carboxy-7-carbaguanine + Ammonia (R10002, EC 4.3.99.3). Catalysed by 7-carboxy-7-deazaguanine synthase: NIES2098_04650.
Step 7: 7-Carboxy-7-carbaguanine <=> 7-Cyano-7-carbaguanine. 2 ATP + Ammonia + 7-Carboxy-7-carbaguanine <=> 2 AMP + 2 Diphosphate + 7-Cyano-7-carbaguanine (R09978, EC 6.3.4.20). Catalysed by 7-cyano-7-deazaguanine synthase: NIES2098_67450.
Step 8: 7-Cyano-7-carbaguanine <=> 7-Aminomethyl-7-carbaguanine. 7-Aminomethyl-7-carbaguanine + 2 NADP+ <=> 7-Cyano-7-carbaguanine + 2 NADPH + 2 H+ (R07605, EC 1.7.1.13). Catalysed by 7-cyano-7-deazaguanine reductase: NIES2098_67620.

Citrate cycle, first carbon oxidation, oxaloacetate => 2-oxoglutarate (module M00010, complete in this genome)
Step 1: Oxaloacetate + Acetyl-CoA <=> Citrate. Citrate + CoA <=> Acetyl-CoA + H2O + Oxaloacetate (R00351, EC 2.3.3.1). Catalysed by citrate synthase: NIES2098_45150.
Step 2: Citrate <=> Isocitrate. Citrate <=> cis-Aconitate + H2O (R01325, EC 4.2.1.3). Catalysed by aconitate hydratase 2 / 2-methylisocitrate dehydratase: NIES2098_46890. Then: Isocitrate <=> cis-Aconitate + H2O (R01900, EC 4.2.1.3). Catalysed by aconitate hydratase 2 / 2-methylisocitrate dehydratase: NIES2098_46890. Alternatively: Citrate <=> Isocitrate (R01324, EC 4.2.1.3). Catalysed by aconitate hydratase 2 / 2-methylisocitrate dehydratase: NIES2098_46890.
Step 3: Isocitrate <=> 2-Oxoglutarate. Isocitrate + NADP+ <=> Oxalosuccinate + NADPH + H+ (R01899, EC 1.1.1.42). Catalysed by isocitrate dehydrogenase: icd (NIES2098_42360). Then: Oxalosuccinate <=> 2-Oxoglutarate + CO2 (R00268, EC 1.1.1.42). Catalysed by isocitrate dehydrogenase: icd. Alternatively: Isocitrate + NADP+ <=> 2-Oxoglutarate + CO2 + NADPH + H+ (R00267, EC 1.1.1.42). Catalysed by isocitrate dehydrogenase: icd.

UDP-MurNAc biosynthesis, Fru-6P => UDP-MurNAc (module M00995, complete in this genome)
Step 1: D-Fructose 6-phosphate <=> D-Glucosamine 6-phosphate. L-Glutamine + D-Fructose 6-phosphate <=> L-Glutamate + D-Glucosamine 6-phosphate (R00768, EC 2.6.1.16). Catalysed by glutamine---fructose-6-phosphate transaminase (isomerizing): NIES2098_64620.
Step 2: D-Glucosamine 6-phosphate <=> alpha-D-Glucosamine 1-phosphate. alpha-D-Glucosamine 1-phosphate <=> D-Glucosamine 6-phosphate (R02060, EC 5.4.2.10). Catalysed by phosphoglucosamine mutase: NIES2098_63200.
Step 3: alpha-D-Glucosamine 1-phosphate <=> N-Acetyl-alpha-D-glucosamine 1-phosphate. Acetyl-CoA + alpha-D-Glucosamine 1-phosphate <=> CoA + N-Acetyl-alpha-D-glucosamine 1-phosphate (R05332, EC 2.3.1.157). Catalysed by bifunctional UDP-N-acetylglucosamine pyrophosphorylase / glucosamine-1-phosphate N-acetyltransferase: NIES2098_51070.
Step 4: N-Acetyl-alpha-D-glucosamine 1-phosphate <=> UDP-N-acetyl-alpha-D-glucosamine. UTP + N-Acetyl-alpha-D-glucosamine 1-phosphate <=> Diphosphate + UDP-N-acetyl-alpha-D-glucosamine (R00416, EC 2.7.7.23). Catalysed by bifunctional UDP-N-acetylglucosamine pyrophosphorylase / glucosamine-1-phosphate N-acetyltransferase: NIES2098_51070.
Step 5: UDP-N-acetyl-alpha-D-glucosamine <=> UDP-N-acetyl-3-(1-carboxyvinyl)-D-glucosamine. Phosphoenolpyruvate + UDP-N-acetyl-alpha-D-glucosamine <=> UDP-N-acetyl-3-(1-carboxyvinyl)-D-glucosamine + Orthophosphate (R00660, EC 2.5.1.7). Catalysed by UDP-N-acetylglucosamine 1-carboxyvinyltransferase: NIES2098_15520.
Step 6: UDP-N-acetyl-3-(1-carboxyvinyl)-D-glucosamine <=> UDP-N-acetylmuramate. UDP-N-acetylmuramate + NAD+ <=> UDP-N-acetyl-3-(1-carboxyvinyl)-D-glucosamine + NADH + H+ (R03191, EC 1.3.1.98). Catalysed by UDP-N-acetylmuramate dehydrogenase: NIES2098_35400. Alternatively: UDP-N-acetylmuramate + NADP+ <=> UDP-N-acetyl-3-(1-carboxyvinyl)-D-glucosamine + NADPH + H+ (R03192, EC 1.3.1.98). Catalysed by UDP-N-acetylmuramate dehydrogenase: NIES2098_35400.

Tryptophan biosynthesis, chorismate => tryptophan (module M00023, complete in this genome)
Step 1: Chorismate <=> Anthranilate. Chorismate + Ammonia <=> Anthranilate + Pyruvate + H2O (R00985, EC 4.1.3.27). Catalysed by anthranilate synthase component I: NIES2098_65190; anthranilate synthase component II: NIES2098_49350. Alternatively: Chorismate + L-Glutamine <=> Anthranilate + Pyruvate + L-Glutamate (R00986, EC 4.1.3.27). Catalysed by anthranilate synthase component I: NIES2098_65190; anthranilate synthase component II: NIES2098_49350.
Step 2: Anthranilate <=> N-(5-Phospho-D-ribosyl)anthranilate. N-(5-Phospho-D-ribosyl)anthranilate + Diphosphate <=> Anthranilate + 5-Phospho-alpha-D-ribose 1-diphosphate (R01073, EC 2.4.2.18). Catalysed by anthranilate phosphoribosyltransferase: trpD (NIES2098_18480).
Step 3: N-(5-Phospho-D-ribosyl)anthranilate <=> 1-(2-Carboxyphenylamino)-1-deoxy-D-ribulose 5-phosphate (R03509, EC 5.3.1.24). Catalysed by phosphoribosylanthranilate isomerase: NIES2098_27770.
Step 4: 1-(2-Carboxyphenylamino)-1-deoxy-D-ribulose 5-phosphate <=> Indoleglycerol phosphate. 1-(2-Carboxyphenylamino)-1-deoxy-D-ribulose 5-phosphate <=> Indoleglycerol phosphate + CO2 + H2O (R03508, EC 4.1.1.48). Catalysed by indole-3-glycerol phosphate synthase: trpC (NIES2098_12150).
Step 5: Indoleglycerol phosphate <=> L-Tryptophan. L-Serine + Indoleglycerol phosphate <=> L-Tryptophan + D-Glyceraldehyde 3-phosphate + H2O (R02722, EC 4.2.1.20). Catalysed by tryptophan synthase alpha chain: NIES2098_37170; tryptophan synthase beta chain: trpB (NIES2098_03370).

Threonine biosynthesis, aspartate => homoserine => threonine (module M00018, complete in this genome)
Step 1: L-Aspartate <=> 4-Phospho-L-aspartate. Reaction R00480 (NIES2098_10020), as in step 1 of module M00527.
Step 2: 4-Phospho-L-aspartate <=> L-Aspartate 4-semialdehyde. Reaction R02291 (NIES2098_58740), as in step 2 of module M00527.
Step 3: L-Aspartate 4-semialdehyde <=> L-Homoserine. L-Homoserine + NAD+ <=> L-Aspartate 4-semialdehyde + NADH + H+ (R01773, EC 1.1.1.3). Catalysed by homoserine dehydrogenase: NIES2098_36530. Alternatively: L-Homoserine + NADP+ <=> L-Aspartate 4-semialdehyde + NADPH + H+ (R01775, EC 1.1.1.3). Catalysed by homoserine dehydrogenase: NIES2098_36530.
Step 4: L-Homoserine <=> O-Phospho-L-homoserine. ATP + L-Homoserine <=> ADP + O-Phospho-L-homoserine (R01771, EC 2.7.1.39). Catalysed by homoserine kinase: NIES2098_65020.
Step 5: O-Phospho-L-homoserine <=> L-Threonine. O-Phospho-L-homoserine + H2O <=> L-Threonine + Orthophosphate (R01466, EC 4.2.3.1). Catalysed by threonine synthase: NIES2098_47900, NIES2098_70700.

Trehalose biosynthesis, D-glucose-1P => trehalose (module M00565, complete in this genome)
Step 1: D-Glucose 1-phosphate <=> ADP-glucose. ATP + D-Glucose 1-phosphate <=> Diphosphate + ADP-glucose (R00948, EC 2.7.7.27). Catalysed by glucose-1-phosphate adenylyltransferase: glgC (NIES2098_58120).
Step 2: ADP-glucose <=> Amylose. ADP-glucose + Amylose <=> ADP + Amylose (R02421, EC 2.4.1.21). Catalysed by starch synthase: glgA (NIES2098_59600), NIES2098_72060.
Step 3: Amylose <=> Starch (R02110, EC 2.4.1.18). Catalysed by 1,4-alpha-glucan branching enzyme: NIES2098_18990, NIES2098_26680, NIES2098_53590; 1,4-alpha-glucan branching enzyme: NIES2098_53270.
Step 4: Starch <=> Maltodextrin. Starch + n H2O <=> (n+1) Maltodextrin (R11261, EC 3.2.1.68). Catalysed by isoamylase: NIES2098_64360.
Step 5: Maltodextrin <=> 1-alpha-D-[(1->4)-alpha-D-Glucosyl](n-1)-alpha-D-glucopyranoside (R01824, EC 5.4.99.15). Catalysed by (1->4)-alpha-D-glucan 1-alpha-D-glucosylmutase: NIES2098_37840.
Step 6: 1-alpha-D-[(1->4)-alpha-D-Glucosyl](n-1)-alpha-D-glucopyranoside <=> alpha,alpha-Trehalose. 1-alpha-D-[(1->4)-alpha-D-Glucosyl](n-1)-alpha-D-glucopyranoside + H2O <=> alpha,alpha-Trehalose + Maltodextrin (R11256, EC 3.2.1.141). Catalysed by maltooligosyltrehalose trehalohydrolase: NIES2098_37850.

Adenine ribonucleotide degradation, AMP => Urate (module M00958, complete in this genome)
Step 1: AMP <=> IMP. Reaction R00181. No gene is listed for this step.
Step 2: IMP <=> Inosine. IMP + H2O <=> Inosine + Orthophosphate (R01126, EC 3.1.3.5). Catalysed by 5'/3'-nucleotidase: NIES2098_50920, NIES2098_63720.
Step 3: From the substrate of step 1: AMP <=> Adenosine. AMP + H2O <=> Adenosine + Orthophosphate (R00183, EC 3.1.3.5). Catalysed by 5'/3'-nucleotidase: NIES2098_50920, NIES2098_63720.
Step 4: Adenosine <=> Inosine. Adenosine + H2O <=> Inosine + Ammonia (R01560, EC 3.5.4.4). Catalysed by adenosine deaminase: NIES2098_57780; purine-nucleoside/S-methyl-5'-thioadenosine phosphorylase / adenosine deaminase: NIES2098_56770.
Step 5: Inosine <=> Hypoxanthine. Inosine + Orthophosphate <=> Hypoxanthine + alpha-D-Ribose 1-phosphate (R01863, EC 2.4.2.1). Catalysed by purine-nucleoside/S-methyl-5'-thioadenosine phosphorylase / adenosine deaminase: NIES2098_56770.
Step 6: Hypoxanthine <=> Xanthine. Hypoxanthine + NAD+ + H2O <=> Xanthine + NADH + H+ (R01768, EC 1.17.1.4). Catalysed by xanthine dehydrogenase YagR molybdenum-binding subunit: NIES2098_17050; xanthine dehydrogenase YagS FAD-binding subunit: NIES2098_17060; xanthine dehydrogenase YagT iron-sulfur-binding subunit: NIES2098_17070.
Step 7: Xanthine <=> Urate. Xanthine + NAD+ + H2O <=> Urate + NADH + H+ (R02103, EC 1.17.1.4). Catalysed by xanthine dehydrogenase YagR molybdenum-binding subunit: NIES2098_17050; xanthine dehydrogenase YagS FAD-binding subunit: NIES2098_17060; xanthine dehydrogenase YagT iron-sulfur-binding subunit: NIES2098_17070.

Ornithine-ammonia cycle (module M00978, complete in this genome)
Step 1: Ammonia <=> L-Glutamine. ATP + L-Glutamate + Ammonia <=> ADP + Orthophosphate + L-Glutamine (R00253, EC 6.3.1.2). Catalysed by glutamine synthetase: NIES2098_08370, NIES2098_44230.
Step 2: L-Glutamine <=> Carbamoyl phosphate. 2 ATP + L-Glutamine + HCO3- + H2O <=> 2 ADP + Orthophosphate + L-Glutamate + Carbamoyl phosphate (R00575, EC 6.3.5.5). Catalysed by carbamoyl-phosphate synthase large subunit: NIES2098_02370, carB (NIES2098_28680); carbamoyl-phosphate synthase small subunit: NIES2098_18460.
Step 3: Carbamoyl phosphate <=> L-Citrulline. Carbamoyl phosphate + L-Ornithine <=> Orthophosphate + L-Citrulline (R01398, EC 2.1.3.3). Catalysed by ornithine carbamoyltransferase: NIES2098_18940.
Step 4: L-Citrulline <=> N-(L-Arginino)succinate. ATP + L-Citrulline + L-Aspartate <=> AMP + Diphosphate + N-(L-Arginino)succinate (R01954, EC 6.3.4.5). Catalysed by argininosuccinate synthase: NIES2098_39530.
Step 5: N-(L-Arginino)succinate <=> L-Arginine. N-(L-Arginino)succinate <=> Fumarate + L-Arginine (R01086, EC 4.3.2.1). Catalysed by argininosuccinate lyase: NIES2098_22500.
Step 6: L-Arginine <=> CO2 + Ammonia. L-Arginine + 2 H2O <=> L-Ornithine + CO2 + 2 Ammonia (R13308, EC 3.5.3.27). Catalysed by arginine dihydrolase / ornithine cyclodeaminase: NIES2098_63900.

Ornithine biosynthesis, glutamate => ornithine (module M00028, complete in this genome)
Step 1: L-Glutamate <=> N-Acetyl-L-glutamate. Acetyl-CoA + L-Glutamate <=> CoA + N-Acetyl-L-glutamate (R00259, EC 2.3.1.1). Catalysed by amino-acid N-acetyltransferase: NIES2098_44990; glutamate N-acetyltransferase / amino-acid N-acetyltransferase: NIES2098_70880.
Step 2: N-Acetyl-L-glutamate <=> N-Acetyl-L-glutamate 5-phosphate. ATP + N-Acetyl-L-glutamate <=> ADP + N-Acetyl-L-glutamate 5-phosphate (R02649, EC 2.7.2.8). Catalysed by acetylglutamate kinase: NIES2098_56280.
Step 3: N-Acetyl-L-glutamate 5-phosphate <=> N-Acetyl-L-glutamate 5-semialdehyde. N-Acetyl-L-glutamate 5-semialdehyde + Orthophosphate + NADP+ <=> N-Acetyl-L-glutamate 5-phosphate + NADPH + H+ (R03443, EC 1.2.1.38). Catalysed by N-acetyl-gamma-glutamyl-phosphate reductase: NIES2098_60360.
Step 4: N-Acetyl-L-glutamate 5-semialdehyde <=> N-Acetylornithine. N-Acetylornithine + 2-Oxoglutarate <=> N-Acetyl-L-glutamate 5-semialdehyde + L-Glutamate (R02283, EC 2.6.1.11). Catalysed by acetylornithine/N-succinyldiaminopimelate aminotransferase: NIES2098_15390.
Step 5: N-Acetylornithine <=> L-Ornithine. N-Acetylornithine + L-Glutamate <=> L-Ornithine + N-Acetyl-L-glutamate (R02282, EC 2.3.1.35). Catalysed by glutamate N-acetyltransferase / amino-acid N-acetyltransferase: NIES2098_70880.

Guanine ribonucleotide biosynthesis, IMP => GDP,GTP (module M00050, complete in this genome)
Step 1: IMP <=> Xanthosine 5'-phosphate. IMP + NAD+ + H2O <=> Xanthosine 5'-phosphate + NADH + H+ (R01130, EC 1.1.1.205). Catalysed by IMP dehydrogenase: NIES2098_59010.
Step 2: Xanthosine 5'-phosphate <=> GMP. ATP + Xanthosine 5'-phosphate + Ammonia <=> AMP + Diphosphate + GMP (R01230, EC 6.3.5.2). Catalysed by GMP synthase (glutamine-hydrolysing): NIES2098_15990. Alternatively: ATP + Xanthosine 5'-phosphate + L-Glutamine + H2O <=> AMP + Diphosphate + GMP + L-Glutamate (R01231, EC 6.3.5.2). Catalysed by GMP synthase (glutamine-hydrolysing): NIES2098_15990.
Step 3: GMP <=> GDP. ATP + GMP <=> ADP + GDP (R00332, EC 2.7.4.8). Catalysed by guanylate kinase: NIES2098_47690.
Step 4: GDP <=> GTP. ATP + GDP <=> ADP + GTP (R00330, EC 2.7.4.6). Catalysed by nucleoside-diphosphate kinase: NIES2098_56450.

Pyrimidine ribonucleotide biosynthesis, UMP => UDP/UTP,CDP/CTP (module M00052, complete in this genome)
Step 1: UMP <=> UDP. ATP + UMP <=> ADP + UDP (R00158, EC 2.7.4.22). Catalysed by uridylate kinase: pyrH (NIES2098_54470).
Step 2: UDP <=> UTP. ATP + UDP <=> ADP + UTP (R00156, EC 2.7.4.6). Catalysed by nucleoside-diphosphate kinase: NIES2098_56450.
Step 3: UTP <=> CTP. ATP + UTP + Ammonia <=> ADP + Orthophosphate + CTP (R00571, EC 6.3.4.2). Catalysed by CTP synthase: NIES2098_67720. Alternatively: ATP + UTP + L-Glutamine + H2O <=> ADP + Orthophosphate + CTP + L-Glutamate (R00573, EC 6.3.4.2). Catalysed by CTP synthase: NIES2098_67720.
Step 4: CTP <=> CDP. ATP + CDP <=> ADP + CTP (R00570, EC 2.7.4.6). Catalysed by nucleoside-diphosphate kinase: NIES2098_56450.

NAD biosynthesis, aspartate => quinolinate => NAD (module M00115, complete in this genome)
Step 1: L-Aspartate <=> Iminoaspartate. L-Aspartate + Oxygen <=> Iminoaspartate + Hydrogen peroxide (R00481, EC 1.4.3.16). Catalysed by L-aspartate oxidase: NIES2098_53770.
Step 2: Iminoaspartate <=> Quinolinate. Quinolinate + 2 H2O + Orthophosphate <=> Iminoaspartate + Glycerone phosphate (R04292, EC 2.5.1.72). Catalysed by quinolinate synthase: NIES2098_58950.
Step 3: Quinolinate <=> Nicotinate D-ribonucleotide. Nicotinate D-ribonucleotide + Diphosphate + CO2 <=> Quinolinate + 5-Phospho-alpha-D-ribose 1-diphosphate (R03348, EC 2.4.2.19). Catalysed by nicotinate-nucleotide pyrophosphorylase (carboxylating): NIES2098_36440.
Step 4: Nicotinate D-ribonucleotide <=> Deamino-NAD+. ATP + Nicotinate D-ribonucleotide <=> Diphosphate + Deamino-NAD+ (R03005, EC 2.7.7.1, 2.7.7.18). Catalysed by nicotinate-nucleotide adenylyltransferase: NIES2098_35420, NIES2098_68790; HTH-type transcriptional regulator, transcriptional repressor of NAD biosynthesis genes: NIES2098_37310.
Step 5: Deamino-NAD+ <=> NAD+. ATP + Deamino-NAD+ + L-Glutamine + H2O <=> AMP + Diphosphate + NAD+ + L-Glutamate (R00257, EC 6.3.5.1). Catalysed by NAD+ synthase (glutamine-hydrolysing): NIES2098_68810.

Molybdenum cofactor biosynthesis, GTP => molybdenum cofactor (module M00880, complete in this genome)
Step 1: GTP <=> (8S)-3',8-Cyclo-7,8-dihydroguanosine 5'-triphosphate. GTP + S-Adenosyl-L-methionine + Reduced acceptor <=> (8S)-3',8-Cyclo-7,8-dihydroguanosine 5'-triphosphate + 5'-Deoxyadenosine + L-Methionine + Acceptor (R09394, EC 4.1.99.22). Catalysed by GTP 3',8-cyclase: NIES2098_48000.
Step 2: (8S)-3',8-Cyclo-7,8-dihydroguanosine 5'-triphosphate <=> Precursor Z. (8S)-3',8-Cyclo-7,8-dihydroguanosine 5'-triphosphate + H2O <=> Precursor Z + Diphosphate (R11372, EC 4.6.1.17). Catalysed by cyclic pyranopterin monophosphate synthase: moaC (NIES2098_63070).
Step 3: Precursor Z <=> Molybdopterin. Precursor Z + 2 Thiocarboxy-[sulfur-carrier protein] <=> Molybdopterin + 2 Sulfur-carrier protein (R09395, EC 2.8.1.12). Catalysed by molybdopterin synthase catalytic subunit: moaE (NIES2098_06880).
Step 4: Molybdopterin <=> Adenylated molybdopterin. ATP + Molybdopterin <=> Diphosphate + Adenylated molybdopterin (R09726, EC 2.7.7.75). Catalysed by molybdopterin adenylyltransferase: NIES2098_61480.
Step 5: Adenylated molybdopterin <=> Molybdoenzyme molybdenum cofactor. Adenylated molybdopterin + Molybdate <=> Molybdoenzyme molybdenum cofactor + AMP + H2O (R09735, EC 2.10.1.1). Catalysed by molybdopterin molybdotransferase: NIES2098_10310.

Biotin biosynthesis, BioU pathway, pimeloyl-ACP/CoA => biotin (module M00950, complete in this genome)
Step 1: Pimeloyl-[acyl-carrier protein] <=> 8-Amino-7-oxononanoate. Pimeloyl-[acyl-carrier protein] + L-Alanine <=> 8-Amino-7-oxononanoate + Acyl-carrier protein + CO2 (R10124, EC 2.3.1.47). Catalysed by 8-amino-7-oxononanoate synthase: NIES2098_41470, NIES2098_71880.
Step 2: New starting compound: Pimeloyl-CoA <=> 8-Amino-7-oxononanoate. Pimeloyl-CoA + L-Alanine <=> 8-Amino-7-oxononanoate + CoA + CO2 (R03210, EC 2.3.1.47). Catalysed by 8-amino-7-oxononanoate synthase: NIES2098_41470, NIES2098_71880.
Step 3: 8-Amino-7-oxononanoate <=> 8-Amino-7-(carboxyamino)nonanoate. 8-Amino-7-oxononanoate + Protein lysine + CO2 <=> 8-Amino-7-(carboxyamino)nonanoate + [Protein]-(S)-2-amino-6-oxohexanoate (R12935, EC 2.6.1.121). Catalysed by 8-amino-7-oxononanoate carboxylating dehydrogenase: NIES2098_60510.
Step 4: 8-Amino-7-(carboxyamino)nonanoate <=> Dethiobiotin. 8-Amino-7-(carboxyamino)nonanoate + ATP <=> Dethiobiotin + ADP + Orthophosphate (R12934, EC 6.3.3.3). Catalysed by dethiobiotin synthetase: NIES2098_45730.
Step 5: Dethiobiotin <=> Biotin. Dethiobiotin + Sulfur donor + 2 S-Adenosyl-L-methionine + 2 e- + 2 H+ <=> Biotin + 2 L-Methionine + 2 5'-Deoxyadenosine (R01078, EC 2.8.1.6). Catalysed by biotin synthase: NIES2098_71050.

Adenine ribonucleotide biosynthesis, IMP => ADP,ATP (module M00049, complete in this genome)
Step 1: IMP <=> N6-(1,2-Dicarboxyethyl)-AMP. GTP + IMP + L-Aspartate <=> GDP + Orthophosphate + N6-(1,2-Dicarboxyethyl)-AMP (R01135, EC 6.3.4.4). Catalysed by adenylosuccinate synthase: NIES2098_57800.
Step 2: N6-(1,2-Dicarboxyethyl)-AMP <=> AMP. N6-(1,2-Dicarboxyethyl)-AMP <=> Fumarate + AMP (R01083, EC 4.3.2.2). Catalysed by adenylosuccinate lyase: NIES2098_46150.
Step 3: AMP <=> ADP. ATP + AMP <=> 2 ADP (R00127, EC 2.7.4.3). Catalysed by adenylate kinase: NIES2098_04220, NIES2098_39770.
Step 4: ADP <=> ATP. ATP + NDP <=> ADP + Nucleoside triphosphate (R00331, EC 2.7.4.6). Catalysed by nucleoside-diphosphate kinase: NIES2098_56450.

Assimilatory sulfate reduction, sulfate => H2S (module M00176, complete in this genome)
Step 1: Sulfate <=> Adenylyl sulfate. ATP + Sulfate <=> Diphosphate + Adenylyl sulfate (R00529, EC 2.7.7.4). Catalysed by sulfate adenylyltransferase: sat (NIES2098_43200).
Step 2: Adenylyl sulfate <=> 3'-Phosphoadenylyl sulfate. ATP + Adenylyl sulfate <=> ADP + 3'-Phosphoadenylyl sulfate (R00509, EC 2.7.1.25). Catalysed by adenylylsulfate kinase: NIES2098_06950.
Step 3: 3'-Phosphoadenylyl sulfate <=> Sulfite. Thioredoxin + 3'-Phosphoadenylyl sulfate <=> Thioredoxin disulfide + Sulfite + Adenosine 3',5'-bisphosphate (R02021, EC 1.8.4.8). Catalysed by phosphoadenosine phosphosulfate reductase: NIES2098_18630.
Step 4: Sulfite <=> Hydrogen sulfide. Hydrogen sulfide + 6 Oxidized ferredoxin + 3 H2O <=> Sulfite + 6 Reduced ferredoxin + 6 H+ (R00859, EC 1.8.7.1). Catalysed by sulfite reductase (ferredoxin): NIES2098_43410.

Glycine cleavage system (module M00621, complete in this genome)
Step 1: Glycine + Lipoylprotein <=> [Protein]-S8-aminomethyldihydrolipoyllysine + CO2 (R03425, EC 1.4.4.2). Catalysed by glycine cleavage system P protein (glycine dehydrogenase): NIES2098_50650.
Step 2: [Protein]-S8-aminomethyldihydrolipoyllysine + Tetrahydrofolate <=> Dihydrolipoylprotein + 5,10-Methylenetetrahydrofolate + Ammonia (R04125, EC 2.1.2.10). Catalysed by glycine cleavage system T protein (aminomethyltransferase): NIES2098_50630.
Step 3: Dihydrolipoylprotein <=> Lipoylprotein. Dihydrolipoylprotein + NAD+ <=> Lipoylprotein + NADH + H+ (R03815, EC 1.8.1.4). Catalysed by dihydrolipoyl dehydrogenase: NIES2098_12160.
Step 4: From the substrate of step 2: Glycine + Tetrahydrofolate <=> Ammonia + 5,10-Methylenetetrahydrofolate. Glycine + Tetrahydrofolate + NAD+ <=> 5,10-Methylenetetrahydrofolate + Ammonia + CO2 + NADH + H+ (R01221, EC 1.4.1.27). Catalysed by glycine cleavage system P protein (glycine dehydrogenase): NIES2098_50650; dihydrolipoyl dehydrogenase: NIES2098_12160; glycine cleavage system T protein (aminomethyltransferase): NIES2098_50630; glycine cleavage system H protein: NIES2098_50640.

Galactose degradation, Leloir pathway, galactose => alpha-D-glucose-1P (module M00632, complete in this genome)
Step 1: D-Galactose <=> alpha-D-Galactose (R10619, EC 5.1.3.3). Catalysed by aldose 1-epimerase: mro (NIES2098_62780).
Step 2: alpha-D-Galactose <=> alpha-D-Galactose 1-phosphate. ATP + alpha-D-Galactose <=> ADP + alpha-D-Galactose 1-phosphate (R01092, EC 2.7.1.6). Catalysed by galactokinase: NIES2098_34890.
Step 3: alpha-D-Galactose 1-phosphate + UDP-glucose <=> UDP-alpha-D-galactose + D-Glucose 1-phosphate. UDP-glucose + alpha-D-Galactose 1-phosphate <=> D-Glucose 1-phosphate + UDP-alpha-D-galactose (R00955, EC 2.7.7.12). Catalysed by UDPglucose--hexose-1-phosphate uridylyltransferase: NIES2098_00170.
Step 4: UDP-alpha-D-galactose <=> UDP-glucose. UDP-glucose <=> UDP-alpha-D-galactose (R00291, EC 5.1.3.2). Catalysed by UDP-glucose 4-epimerase: NIES2098_00090, NIES2098_60720, NIES2098_63790.

Leucine biosynthesis, 2-oxoisovalerate => 2-oxoisocaproate (module M00432, complete in this genome)
Step 1: 3-Methyl-2-oxobutanoic acid + Acetyl-CoA <=> alpha-Isopropylmalate. alpha-Isopropylmalate + CoA <=> Acetyl-CoA + 3-Methyl-2-oxobutanoic acid + H2O (R01213, EC 2.3.3.13). Catalysed by 2-isopropylmalate synthase: NIES2098_50970, NIES2098_65750.
Step 2: alpha-Isopropylmalate => (2R,3S)-3-Isopropylmalate. alpha-Isopropylmalate <=> 2-Isopropylmaleate + H2O (R03968, EC 4.2.1.33). Catalysed by 3-isopropylmalate/(R)-2-methylmalate dehydratase large subunit: NIES2098_07530; 3-isopropylmalate/(R)-2-methylmalate dehydratase small subunit: NIES2098_07540. Then: (2R,3S)-3-Isopropylmalate <=> 2-Isopropylmaleate + H2O (R04001, EC 4.2.1.33). Catalysed by 3-isopropylmalate/(R)-2-methylmalate dehydratase large subunit: NIES2098_07530; 3-isopropylmalate/(R)-2-methylmalate dehydratase small subunit: NIES2098_07540.
Step 3: (2R,3S)-3-Isopropylmalate <=> 4-Methyl-2-oxopentanoate. (2R,3S)-3-Isopropylmalate + NAD+ <=> (2S)-2-Isopropyl-3-oxosuccinate + NADH + H+ (R04426, EC 1.1.1.85). Catalysed by 3-isopropylmalate dehydrogenase: NIES2098_13500. Then: 4-Methyl-2-oxopentanoate + CO2 <=> (2S)-2-Isopropyl-3-oxosuccinate (R01652). Non-enzymatic.

Fatty acid biosynthesis, initiation (module M00082, complete in this genome)
Step 1: Acetyl-CoA <=> Malonyl-CoA. ATP + Acetyl-CoA + HCO3- <=> ADP + Orthophosphate + Malonyl-CoA (R00742, EC 6.4.1.2). Catalysed by acetyl-CoA carboxylase, biotin carboxylase subunit: NIES2098_59940; acetyl-CoA carboxylase carboxyl transferase subunit alpha: NIES2098_27740; acetyl-CoA carboxylase carboxyl transferase subunit beta: NIES2098_13470; acetyl-CoA carboxylase biotin carboxyl carrier protein: NIES2098_35480.
Step 2: Malonyl-CoA <=> Malonyl-[acyl-carrier protein]. Malonyl-CoA + Acyl-carrier protein <=> CoA + Malonyl-[acyl-carrier protein] (R01626, EC 2.3.1.39). Catalysed by [acyl-carrier-protein] S-malonyltransferase: NIES2098_62270.
Step 3: From the substrate of step 1: Acetyl-CoA <=> Acetyl-[acyl-carrier protein]. Reaction R01624. No gene is listed for this step.
Step 4: Acetyl-[acyl-carrier protein] + Malonyl-[acyl-carrier protein] <=> Acetoacetyl-[acp]. Reaction R04355 (NIES2098_27060, NIES2098_64200), as in step 1 of module M00083.
* Alternative to steps 3-4: Acetyl-CoA + Malonyl-[acyl-carrier protein] <=> Acetoacetyl-[acp]. Acetyl-CoA + Malonyl-[acyl-carrier protein] <=> Acetoacetyl-[acp] + CoA + CO2 (R10707, EC 2.3.1.180). Catalysed by 3-oxoacyl-[acyl-carrier-protein] synthase III: NIES2098_62260.

Pyruvate oxidation, pyruvate => acetyl-CoA (module M00307, complete in this genome)
Step 1: Pyruvate + Thiamin diphosphate => 2-(alpha-Hydroxyethyl)thiamine diphosphate. Pyruvate + Thiamin diphosphate <=> 2-(alpha-Hydroxyethyl)thiamine diphosphate + CO2 (R00014, EC 1.2.4.1, 2.2.1.6). Catalysed by pyruvate dehydrogenase E1 component subunit alpha: NIES2098_36240; pyruvate dehydrogenase E1 component subunit beta: NIES2098_47520; acetolactate synthase I/II/III large subunit: NIES2098_29510, NIES2098_44760, NIES2098_66990; acetolactate synthase I/III small subunit: NIES2098_46670.
Step 2: 2-(alpha-Hydroxyethyl)thiamine diphosphate + Enzyme N6-(lipoyl)lysine <=> [Dihydrolipoyllysine-residue acetyltransferase] S-acetyldihydrolipoyllysine + Thiamin diphosphate (R03270, EC 1.2.4.1). Catalysed by pyruvate dehydrogenase E1 component subunit alpha: NIES2098_36240; pyruvate dehydrogenase E1 component subunit beta: NIES2098_47520.
